536232.3 (emmamglass/PATHGENN): Exchange and demand reactions
Organism: Clostridium botulinum A2 str. Kyoto
44 reactions.

Boundary reactions, extracellular, both ways: L-Cysteine; Fe2+; L-Proline; Riboflavin; L-Tyrosine; L-Leucine; Co2+; HYXN; Cl-; L-Arginine; PAN; K+; Na+; L-Lysine; Phosphate; L-Tryptophan; Mg; L-Methionine; L-Isoleucine; BIOT; Folate; Nicotinamide; Ca2+; L-Valine; Pyridoxol; Thyminose; L-Histidine; L-Glutamate; Mn2+; L-Alanine; L-Asparagine; L-Aspartate; L-Glutamine; Glycine; L-Phenylalanine; L-Serine; L-Threonine; D-Glucose.

Boundary reactions, cytosol, leaves the system: Biomass.

Boundary reactions, cytosol, both ways: H2O2; NH3; Nitrite; Sulfite; cis-Aconitate.